AGORA 1.03 Cellulosilyticum lentocellum DSM 5427: Arginine and proline metabolism
Organism: Cellulosilyticum lentocellum DSM 5427
23 reactions and 27 genes.

- 1-Pyrroline-4-hydroxy-2-carboxylate + H2O + H+ <=> 2,5-Dioxopentanoate + Ammonium in the cytosol. 1-Pyrroline-4-hydroxy-2-carboxylate aminohydrolase (decyclizing), encoded by g.2732.peg.666.
- N(2)-acetyl-L-ornithine + Carbamoyl phosphate => N-Acetyl-L-citrulline + phosphate in the cytosol. N-acetylornithine carbamoyltransferase, encoded by g.2732.peg.3331 or g.2732.peg.2449.
- N(2)-acetyl-L-ornithine + 2-Oxoglutarate <=> 2-acetamido-5-oxopentanoate + L-glutamate(1-) in the cytosol. acetylornithine transaminase (EC 2.6.1.11), encoded by g.2732.peg.1038 or g.2732.peg.3621.
- ATP + L-glutamate(1-) => ADP + L-Glutamate 5-phosphate in the cytosol. glutamate 5-kinase (EC 2.7.2.11), encoded by g.2732.peg.1919.
- L-Glutamate 5-phosphate + H+ + NADPH <=> L-Glutamate 5-semialdehyde + NADP+ + phosphate in the cytosol. Glutamate-5-semialdehyde dehydrogenase, reversible, encoded by g.2732.peg.2261.
- N(2)-acetyl-L-ornithine + L-glutamate(1-) <=> N-acetyl-L-glutamate(2-) + Ornithine in the cytosol. ornithine transacetylase (EC 2.3.1.35), encoded by g.2732.peg.1636.
- N-acetyl-L-glutamate(2-) + ATP => N-acetyl-L-gamma-glutamyl phosphate(3-) + ADP in the cytosol. acetylglutamate kinase (EC 2.7.2.8), encoded by g.2732.peg.1515 or g.2732.peg.1515.
- Ornithine + Succinate => H2O + N2-Succinyl-L-ornithine in the cytosol. putative succinylornthine synthesis (hypothetical reaction), no gene assigned.
- Carbamoyl phosphate + N2-Succinyl-L-ornithine => phosphate + N-succinyl-L-citrulline in the cytosol. N-succinyl-L-ornithine transcarbamylase, no gene assigned.
- H2O + N-succinyl-L-citrulline => L-citrulline + H+ + Succinate in the cytosol. N-succinyl-L-citrulline desuccinylase (spontaneous), no gene assigned.
- S-Adenosyl-L-methionine + H+ <=> S-Adenosylmethioninamine + CO2 in the cytosol. Adenosylmethionine decarboxylase, encoded by g.2732.peg.1554.
- Allophanate + H2O + 3 H+ => 2 CO2 + 2 Ammonium in the cytosol. allophanate hydrolase (EC 3.5.1.54), encoded by g.2732.peg.1975.
- L-argininium(1+) + H+ => agmatinium(2+) + CO2 in the cytosol. arginine decarboxylase (EC 4.1.1.19), encoded by g.2732.peg.2333 or g.2732.peg.3219.
- agmatinium(2+) + H2O => Putrescine + Urea in the cytosol. agmatinase (EC 3.5.3.11), encoded by g.2732.peg.1307.
- 2-Oxoglutarate + erythro-4-hydroxy-L-glutamate(1-) => 4-hydroxy-2-oxoglutarate(2-) + L-glutamate(1-) in the cytosol. L-Erythro-4-Hydroxyglutamate:2-Oxoglutarate Aminotransferase (EC 2.6.1.23), encoded by g.2732.peg.1511 or g.2732.peg.404 or g.2732.peg.3930 or g.2732.peg.3654 or g.2732.peg.749 or g.2732.peg.2708 or g.2732.peg.3085.
- 4-hydroxy-2-oxoglutarate(2-) <=> glyoxylate + pyruvate in the cytosol. 2-dehydro-3-deoxy-phosphogluconate aldolase (EC 4.1.3.16, 4.1.3.42), encoded by (g.2732.peg.3642 and g.2732.peg.3642) or g.2732.peg.3642.
- gamma-glutamyl-gamma-butyraldehyde + H2O + NADP+ <=> gamma-glutamyl-gamma aminobutyric acid + 2 H+ + NADPH in the cytosol. gamma-glutamyl-gamma aminobutyric acid dehydrogenase (EC 1.2.1.-), encoded by g.2732.peg.2907 or g.2732.peg.3358.
- gamma-glutamyl-gamma-butyraldehyde + H2O + NAD+ <=> gamma-glutamyl-gamma aminobutyric acid + 2 H+ + NADH in the cytosol. Gamma-glutamyl-gamma aminobutyric acid dehydrogenase, NAD, encoded by g.2732.peg.3358 or g.2732.peg.2907.
- 5-Methylthioadenosine + H2O => 5-Methylthio-D-ribose + Adenine in the cytosol. methylthioadenosine nucleosidase (EC 3.2.2.16, 3.2.2.9), encoded by g.2732.peg.2723 and g.2732.peg.2723.
- NADP+ + L-proline <=> 1-Pyrroline-5-carboxylate + 2 H+ + NADPH in the cytosol. L-ProlineNADP+ 5-oxidoreductase, encoded by g.2732.peg.150.
- NAD+ + L-proline => 1-Pyrroline-5-carboxylate + 2 H+ + NADH in the cytosol. L-ProlineNAD+ 5-Oxidoreductase (EC 1.5.1.2, 1.5.99.8), encoded by g.2732.peg.150.
- Acetyl-CoA + Spermidine => N(1)-acetylspermidinium(2+) + CoA + H+ in the cytosol. Spermidine acetyltransferase (EC 2.3.1.57), encoded by g.2732.peg.3071.
- Acetyl-CoA + Spermidine => CoA + H+ + N(8)-acetylspermidinium(2+) in the cytosol. Spermidine acetyltransferase (N8) (EC 2.3.1.57, 2.6.1.29), encoded by g.2732.peg.3071.

Genes: g.2732.peg.666, g.2732.peg.1515, g.2732.peg.3331, g.2732.peg.2449, g.2732.peg.1038, g.2732.peg.3621, g.2732.peg.1554, g.2732.peg.1307, g.2732.peg.1975, g.2732.peg.2333, g.2732.peg.3219, g.2732.peg.3642, g.2732.peg.1511, g.2732.peg.404, g.2732.peg.3930, g.2732.peg.3654, g.2732.peg.749, g.2732.peg.2708, g.2732.peg.3085, g.2732.peg.2261, g.2732.peg.2907, g.2732.peg.3358, g.2732.peg.1919, g.2732.peg.2723, g.2732.peg.1636, g.2732.peg.150, g.2732.peg.3071